Pyruvate metabolism in Gardnerella vaginalis
Subsystem of 2702.502 (emmamglass/bacterialvaginosis_interactions), a genome-scale metabolic model of Gardnerella vaginalis. It holds 3 reactions and 2 genes.
The model file names no subsystems; reactions are grouped by the subsystem or pathway that their identifiers have in BiGG, VMH, KEGG or MetaCyc, so a group may be only a fragment of its pathway.
The model names genes by KEGG entries, such as gva:HMPREF0424_0886. These are probably homologs, not this organism's own genes.

1. Pyruvate Formate Lyase (rxn34258_c), EC 2.3.1.54
   CoA + Pyruvate <-> Acetyl-CoA + Formate  (cytosol)
   Genes: gva:HMPREF0424_0886

2. Acetyl-Coa:Glyoxylate C-Acetyltransferase (Thioester-Hydrolysing, Carboxymethyl-Forming) (rxn00330_c), EC 2.3.3.9, 4.1.3.2
   Glyoxalate + H2O + Acetyl-CoA -> CoA + H+ + L-Malate  (cytosol)

3. Phosphoenolpyruvate Carboxylase (rxn32421_c), EC 4.1.1.31
   H2O + CO2 + Phosphoenolpyruvate <-> Phosphate + Oxaloacetate + H+  (cytosol)
   Genes: gva:HMPREF0424_0018